Vitamin A metabolism in Streptococcus mutans TCI 85
Subsystem of AGORA2 Streptococcus mutans TCI 85, a genome-scale metabolic model of Streptococcus mutans TCI 85, version 2.01. It holds 4 reactions and 5 genes.

reaction | equation | compartment | EC | gene rule | PMID
Retinol Dehydrogenase (All-Trans) | NAD+ + All-trans-Retinol <-> H+ + NADH + All-trans-Retinal | cytosol | 1.1.1.1, 1.1.1.105 | K5G_RS0108390 or K5G_RS0100695 | -
Retinol Isomerase (11-Cis) | All-trans-Retinol <-> 11-cis-retinol | cytosol | 5.2.1.7 | tpiA | -
Long-Chain-Alcohol O-Fatty-Acyltransferase | Palmitoyl-CoA (n-C16:0CoA) + 11-cis-retinol <-> 11-Cis-Retinyl-Palmitate + CoA | cytosol | 2.3.1.75, 2.3.1.76, 2.3.1.135 | K5G_RS0104720 or pta | -
Acyl-CoA:retinol O-acyltransferase | Acyl coenzyme A + All-trans-Retinol <-> Retinyl Ester + CoA + H+ | cytosol | - | pta or K5G_RS0104720 | -

Genes: K5G_RS0104720, pta, K5G_RS0108390, K5G_RS0100695, tpiA